# Pyruvate metabolism - Mycobacterium marinum E11
KEGG pathway mmae00620
Organism: Mycobacterium marinum E11 (Prokaryotes > Bacteria > Actinomycetota > Mycobacterium)
The steps and any description are KEGG's general ones. This genome's genes are matched to them by orthology.
Class: Metabolism > Carbohydrate metabolism

[Pyruvate oxidation, pyruvate => acetyl-CoA (module M00307, complete in this genome)]
1) Pyruvate + Thiamin diphosphate => 2-(alpha-Hydroxyethyl)thiamine diphosphate. Pyruvate + Thiamin diphosphate <=> 2-(alpha-Hydroxyethyl)thiamine diphosphate + CO2 (R00014, EC 1.2.4.1). Catalysed by pyruvate dehydrogenase E1 component subunit alpha: MMARE11_34010; pyruvate dehydrogenase E1 component subunit beta: MMARE11_34020; pyruvate dehydrogenase E1 component: aceE (MMARE11_32350), aceE_1 (MMARE11_38540).
2) 2-(alpha-Hydroxyethyl)thiamine diphosphate + Enzyme N6-(lipoyl)lysine <=> [Dihydrolipoyllysine-residue acetyltransferase] S-acetyldihydrolipoyllysine + Thiamin diphosphate (R03270, EC 1.2.4.1). Catalysed by pyruvate dehydrogenase E1 component subunit alpha: MMARE11_34010; pyruvate dehydrogenase E1 component subunit beta: MMARE11_34020; pyruvate dehydrogenase E1 component: aceE, aceE_1.
3) [Dihydrolipoyllysine-residue acetyltransferase] S-acetyldihydrolipoyllysine <=> Acetyl-CoA + Enzyme N6-(dihydrolipoyl)lysine. Acetyl-CoA + Enzyme N6-(dihydrolipoyl)lysine <=> CoA + [Dihydrolipoyllysine-residue acetyltransferase] S-acetyldihydrolipoyllysine (R02569, EC 2.3.1.12). Catalysed by pyruvate dehydrogenase E2 component (dihydrolipoyllysine-residue acetyltransferase): MMARE11_34030, sucB (MMARE11_31620).
  Alternative to steps 1-3: Pyruvate => Acetyl-CoA. Pyruvate + CoA + NAD+ <=> Acetyl-CoA + CO2 + NADH + H+ (R00209, EC 1.2.1.104). Catalysed by pyruvate dehydrogenase E1 component subunit alpha: MMARE11_34010; pyruvate dehydrogenase E1 component subunit beta: MMARE11_34020; pyruvate dehydrogenase E1 component: aceE, aceE_1; dihydrolipoyl dehydrogenase: lpd (MMARE11_07350); pyruvate dehydrogenase E2 component (dihydrolipoyllysine-residue acetyltransferase): MMARE11_34030, sucB. Alternatively: 2 Reduced ferredoxin + Acetyl-CoA + CO2 + 2 H+ <=> 2 Oxidized ferredoxin + Pyruvate + CoA (R01196, EC 1.2.7.1, 1.2.7.11). Catalysed by 2-oxoglutarate/2-oxoacid ferredoxin oxidoreductase subunit alpha: porA (MMARE11_36860); 2-oxoglutarate/2-oxoacid ferredoxin oxidoreductase subunit beta: porB (MMARE11_36850); pyruvate-ferredoxin/flavodoxin oxidoreductase: MMARE11_33150. Alternatively: Pyruvate + CoA + Oxidized flavodoxin <=> Acetyl-CoA + CO2 + Reduced flavodoxin (R10866, EC 1.2.8.1). Catalysed by pyruvate-ferredoxin/flavodoxin oxidoreductase: MMARE11_33150.
4) Enzyme N6-(dihydrolipoyl)lysine <=> Enzyme N6-(lipoyl)lysine. Enzyme N6-(dihydrolipoyl)lysine + NAD+ <=> Enzyme N6-(lipoyl)lysine + NADH + H+ (R07618, EC 1.8.1.4). Catalysed by dihydrolipoyl dehydrogenase: lpd.

[Phosphate acetyltransferase-acetate kinase pathway, acetyl-CoA => acetate (module M00579, complete in this genome)]
1) Acetyl-CoA <=> Acetyl phosphate. Acetyl-CoA + Orthophosphate <=> CoA + Acetyl phosphate (R00230, EC 2.3.1.8). Catalysed by phosphate acetyltransferase: pta (MMARE11_06590).
2) Acetyl phosphate <=> Acetate. ATP + Acetate <=> ADP + Acetyl phosphate (R00315, EC 2.7.2.1). Catalysed by acetate kinase: ackA (MMARE11_06600).

[Further reactions]
  Pyruvate <=> Phosphoenolpyruvate. ATP + Pyruvate + Orthophosphate <=> AMP + Phosphoenolpyruvate + Diphosphate (R00206, EC 2.7.9.1). Catalysed by pyruvate, orthophosphate dikinase: ppdK (MMARE11_41490).
  Oxaloacetate <=> (S)-Malate. (S)-Malate + NAD+ <=> Oxaloacetate + NADH + H+ (R00342, EC 1.1.1.37). Catalysed by malate dehydrogenase: mdh (MMARE11_40100).
  Pyruvate <=> Phosphoenolpyruvate. ATP + Pyruvate + H2O <=> AMP + Phosphoenolpyruvate + Orthophosphate (R00199, EC 2.7.9.2). Catalysed by pyruvate, water dikinase: MMARE11_33170.
  Phosphoenolpyruvate => Pyruvate. ATP + Pyruvate <=> ADP + Phosphoenolpyruvate (R00200, EC 2.7.1.40). Catalysed by pyruvate kinase: pykA (MMARE11_23430).
  Acetate <=> Acetyl adenylate. ATP + Acetate <=> Diphosphate + Acetyl adenylate (R00316, EC 6.2.1.1). Catalysed by acetyl-CoA synthetase: acs (MMARE11_49790), acs_1 (MMARE11_34000).
  Acetyl adenylate <=> Acetyl-CoA. Acetyl adenylate + CoA <=> AMP + Acetyl-CoA (R00236, EC 6.2.1.1). Catalysed by acetyl-CoA synthetase: acs, acs_1.
  Acetyl-CoA => Acetoacetyl-CoA. 2 Acetyl-CoA <=> CoA + Acetoacetyl-CoA (R00238, EC 2.3.1.16, 2.3.1.9). Catalysed by acetyl-CoA C-acetyltransferase: MMARE11_43600, ltp3 (MMARE11_48180), fadA5 (MMARE11_48430), fadA6_1 (MMARE11_48600), fadA2 (MMARE11_04610), MMARE11_26670, MMARE11_44370, fadA (MMARE11_45030), fadA3 (MMARE11_42130), MMARE11_38390, fadA4 (MMARE11_38840).
  Acetyl-CoA => (S)-Malate. (S)-Malate + CoA <=> Acetyl-CoA + H2O + Glyoxylate (R00472, EC 2.3.3.9). Catalysed by malate synthase: glcB (MMARE11_26340).
  (S)-Malate <=> Pyruvate. (S)-Malate + NAD+ <=> Pyruvate + CO2 + NADH + H+ (R00214, EC 1.1.1.38). Catalysed by malate dehydrogenase (oxaloacetate-decarboxylating): mez (MMARE11_35510), mez_1 (MMARE11_40090).
  Pyruvate => Oxaloacetate. ATP + Pyruvate + HCO3- <=> ADP + Orthophosphate + Oxaloacetate (R00344, EC 6.4.1.1). Catalysed by pyruvate carboxylase: pca (MMARE11_16680).
  Acetyl-CoA => Malonyl-CoA. ATP + Acetyl-CoA + HCO3- <=> ADP + Orthophosphate + Malonyl-CoA (R00742, EC 6.4.1.2). Catalysed by acetyl-CoA/propionyl-CoA/long-chain acyl-CoA carboxylase, biotin carboxylase, biotin carboxyl carrier protein: accA3 (MMARE11_12190); acetyl-CoA/propionyl-CoA carboxylase carboxyl transferase subunit: accD6 (MMARE11_32410).
  Acetyl-CoA => alpha-Isopropylmalate. alpha-Isopropylmalate + CoA <=> Acetyl-CoA + 3-Methyl-2-oxobutanoic acid + H2O (R01213, EC 2.3.3.13). Catalysed by 2-isopropylmalate synthase: leuA (MMARE11_50480).
  Phosphoenolpyruvate => Pyruvate. Nucleoside triphosphate + Pyruvate <=> NDP + Phosphoenolpyruvate (R02320, EC 2.7.1.40). Catalysed by pyruvate kinase: pykA.
  Oxaloacetate <=> Phosphoenolpyruvate. GTP + Oxaloacetate <=> GDP + Phosphoenolpyruvate + CO2 (R00431, EC 4.1.1.32). Catalysed by phosphoenolpyruvate carboxykinase (GTP): pckA (MMARE11_04150).
  Oxaloacetate <=> Phosphoenolpyruvate. ITP + Oxaloacetate <=> IDP + Phosphoenolpyruvate + CO2 (R00726, EC 4.1.1.32). Catalysed by phosphoenolpyruvate carboxykinase (GTP): pckA.
  (S)-Malate <=> Fumarate. (S)-Malate <=> Fumarate + H2O (R01082, EC 4.2.1.2). Catalysed by fumarate hydratase, class II: fum (MMARE11_41880).
  (S)-Malate <=> Oxaloacetate. (S)-Malate + FAD <=> Oxaloacetate + FADH2 (R01257, EC 1.1.5.4). Catalysed by malate dehydrogenase (quinone): mqo (MMARE11_18090).
  (S)-Lactate => Pyruvate. (S)-Lactate + 2 Ferricytochrome c <=> Pyruvate + 2 Ferrocytochrome c + 2 H+ (R00196, EC 1.1.2.3). Catalysed by L-lactate dehydrogenase (cytochrome): lldD2 (MMARE11_26730).
  (S)-Lactate => Acetate. (S)-Lactate + Oxygen <=> Acetate + CO2 + H2O (R00319, EC 1.13.12.4). Catalysed by lactate 2-monooxygenase: lldD1_1 (MMARE11_17430).
  Ethanol <=> Acetaldehyde. Ethanol + NADP+ <=> Acetaldehyde + NADPH + H+ (R00746, EC 1.1.1.2). Catalysed by alcohol dehydrogenase (NADP+): adh (MMARE11_15700).
  Acetaldehyde <=> Acetyl-CoA. Acetaldehyde + CoA + NAD+ <=> Acetyl-CoA + NADH + H+ (R00228, EC 1.2.1.10). Catalysed by acetaldehyde dehydrogenase / alcohol dehydrogenase: MMARE11_39200; acetaldehyde dehydrogenase: mhpF (MMARE11_14050), mhpF_1 (MMARE11_48320).
  Acetaldehyde <=> Acetate. Acetaldehyde + NAD+ + H2O <=> Acetate + NADH + H+ (R00710, EC 1.2.1.3). Catalysed by aldehyde dehydrogenase (NAD+): aldA (MMARE11_47380), MMARE11_03290, MMARE11_04340, MMARE11_27950, MMARE11_45410, MMARE11_37720, aldA_2 (MMARE11_41390), aldA_1 (MMARE11_40590).
  Acetaldehyde <=> Acetate. Acetaldehyde + NADP+ + H2O <=> Acetate + NADPH + H+ (R00711, EC 1.2.1.-). Catalysed by aldehyde dehydrogenase: MMARE11_47220, putA_1 (MMARE11_07300).
  Ethanol <=> Acetaldehyde. Ethanol + NAD+ <=> Acetaldehyde + NADH + H+ (R00754, EC 1.1.1.1). Catalysed by S-(hydroxymethyl)glutathione dehydrogenase / alcohol dehydrogenase: adhB (MMARE11_47450); acetaldehyde dehydrogenase / alcohol dehydrogenase: MMARE11_39200; alcohol dehydrogenase, propanol-preferring: adhA (MMARE11_26600), adhX (MMARE11_47210).
  (R)-S-Lactoylglutathione => (R)-Lactate. (R)-S-Lactoylglutathione + H2O <=> Glutathione + (R)-Lactate (R01736, EC 3.1.2.6). Catalysed by hydroxyacylglutathione hydrolase: MMARE11_20670.

[Compounds on the reference map, across all species]
Pyruvate; Acetyl-CoA; Acetate; Oxaloacetate; Succinate; Formate; Thiamin diphosphate; Phosphoenolpyruvate; Malonyl-CoA; Acetaldehyde; Fumarate; (S)-Malate; (S)-Lactate; Acetyl phosphate; (R)-Lactate; Acetoacetyl-CoA; (S)-Lactaldehyde; Ethanol; Methylglyoxal; (R)-Lactaldehyde; (R)-2-Hydroxybutane-1,2,4-tricarboxylate; (R)-2-Ethylmalate; alpha-Isopropylmalate; Acetylenedicarboxylate; (R)-S-Lactoylglutathione; 2-Hydroxyethylenedicarboxylate; 2-(alpha-Hydroxyethyl)thiamine diphosphate; Acetyl adenylate; 2-Propylmalate; Enzyme N6-(lipoyl)lysine; Enzyme N6-(dihydrolipoyl)lysine; [Dihydrolipoyllysine-residue acetyltransferase] S-acetyldihydrolipoyllysine

[Modules complete in this genome]
  Phosphate acetyltransferase-acetate kinase pathway, acetyl-CoA => acetate (M00579)
  Pyruvate oxidation, pyruvate => acetyl-CoA (M00307)

[Related pathways]
  Glycolysis / Gluconeogenesis; Citrate cycle (TCA cycle); Fatty acid biosynthesis; Alanine, aspartate and glutamate metabolism; Glycine, serine and threonine metabolism; Valine, leucine and isoleucine biosynthesis; Lysine biosynthesis; Glyoxylate and dicarboxylate metabolism; Propanoate metabolism; Butanoate metabolism; Nicotinate and nicotinamide metabolism; Biosynthesis of enediyne antibiotics
